Bl_obeum_A2162 (cumbof/muODE): GDP-mannose biosynthesis
Organism: an organism or community that the file does not name
5 reactions and 2 genes.

1. D-glucose-6-phosphate aldose-ketose-isomerase (rxn00558_c0), EC 5.3.1.9
   D-glucose-6-phosphate <-> D-fructose-6-phosphate  (cytosol)
   Genes: NZ_DS483516_1_166

2. beta-D-Glucose 6-phosphate ketol-isomerase (rxn02380_c0), EC 5.3.1.9
   beta-D-Glucose 6-phosphate <-> D-fructose-6-phosphate  (cytosol)
   Genes: NZ_DS483516_1_166

3. D-Mannose 6-phosphate 1,6-phosphomutase (rxn01329_c0), EC 5.4.2.8
   D-mannose-6-phosphate <-> D-Mannose1-phosphate  (cytosol)
   Genes: NZ_DS483518_1_244

4. alpha-D-Glucose 6-phosphate ketol-isomerase (rxn01977_c0), EC 5.3.1.9
   D-glucose-6-phosphate <-> beta-D-Glucose 6-phosphate  (cytosol)
   Genes: NZ_DS483516_1_166

5. alpha-D-Glucose 6-phosphate ketol-isomerase (rxn15364_c0), EC 5.3.1.9
   6-O-phosphonato-alpha-D-glucopyranose <-> 6-O-phosphonato-beta-D-fructofuranose  (cytosol)
   Genes: NZ_DS483516_1_166

Genes: NZ_DS483516_1_166, NZ_DS483518_1_244